Pinene, camphor and geraniol degradation - Klebsiella sp. PCX
KEGG pathway klx00907
Organism: Klebsiella sp. PCX (Prokaryotes > Bacteria > Enterobacteria > Klebsiella)
Derived from the reference map by orthology, which does not show that the pathway is active here.
Only part of this genome's gene assignments is listed here.
Class: Metabolism > Metabolism of terpenoids and polyketides

## Reactions
  7-Methyl-3-oxo-6-octenoyl-CoA => 5-Methylhex-4-enoyl-CoA. 7-Methyl-3-oxo-6-octenoyl-CoA + CoA <=> 5-Methylhex-4-enoyl-CoA + Acetyl-CoA (R08091, EC 2.3.1.16). Catalysed by acetyl-CoA acyltransferase: fadA (GQR96_00950), fadI (GQR96_17610).
  (2E)-5-Methylhexa-2,4-dienoyl-CoA => 3-Hydroxy-5-methylhex-4-enoyl-CoA. (2E)-5-Methylhexa-2,4-dienoyl-CoA + H2O <=> 3-Hydroxy-5-methylhex-4-enoyl-CoA (R08093, EC 4.2.1.17). Catalysed by 3-hydroxyacyl-CoA dehydrogenase / enoyl-CoA hydratase / 3-hydroxybutyryl-CoA epimerase: fadJ (GQR96_17605); 3-hydroxyacyl-CoA dehydrogenase / enoyl-CoA hydratase / 3-hydroxybutyryl-CoA epimerase / enoyl-CoA isomerase: fadB (GQR96_00955).
  3-Hydroxy-5-methylhex-4-enoyl-CoA => 5-Methyl-3-oxo-4-hexenoyl-CoA. 3-Hydroxy-5-methylhex-4-enoyl-CoA + NAD+ <=> 5-Methyl-3-oxo-4-hexenoyl-CoA + NADH + H+ (R08094, EC 1.1.1.35). Catalysed by 3-hydroxyacyl-CoA dehydrogenase / enoyl-CoA hydratase / 3-hydroxybutyryl-CoA epimerase: fadJ; 3-hydroxyacyl-CoA dehydrogenase / enoyl-CoA hydratase / 3-hydroxybutyryl-CoA epimerase / enoyl-CoA isomerase: fadB.
  5-Methyl-3-oxo-4-hexenoyl-CoA => 3-Methylcrotonyl-CoA. 5-Methyl-3-oxo-4-hexenoyl-CoA + CoA <=> 3-Methylcrotonyl-CoA + Acetyl-CoA (R08095, EC 2.3.1.16). Catalysed by acetyl-CoA acyltransferase: fadA, fadI.
  cis-2-Methyl-5-isopropylhexa-2,5-dienoyl-CoA => 3-Hydroxy-2,6-dimethyl-5-methylene-heptanoyl-CoA. cis-2-Methyl-5-isopropylhexa-2,5-dienoyl-CoA + H2O <=> 3-Hydroxy-2,6-dimethyl-5-methylene-heptanoyl-CoA (R06411, EC 4.2.1.17). Catalysed by 3-hydroxyacyl-CoA dehydrogenase / enoyl-CoA hydratase / 3-hydroxybutyryl-CoA epimerase: fadJ; 3-hydroxyacyl-CoA dehydrogenase / enoyl-CoA hydratase / 3-hydroxybutyryl-CoA epimerase / enoyl-CoA isomerase: fadB.
  trans-2-Methyl-5-isopropylhexa-2,5-dienoyl-CoA => 3-Hydroxy-2,6-dimethyl-5-methylene-heptanoyl-CoA. trans-2-Methyl-5-isopropylhexa-2,5-dienoyl-CoA + H2O <=> 3-Hydroxy-2,6-dimethyl-5-methylene-heptanoyl-CoA (R06412, EC 4.2.1.17). Catalysed by 3-hydroxyacyl-CoA dehydrogenase / enoyl-CoA hydratase / 3-hydroxybutyryl-CoA epimerase: fadJ; 3-hydroxyacyl-CoA dehydrogenase / enoyl-CoA hydratase / 3-hydroxybutyryl-CoA epimerase / enoyl-CoA isomerase: fadB.
